L-glutamate degradation IX (via 4-aminobutanoate) in an organism or community that the file does not name
Subsystem of L_lactis_3A (DriesClose/Validation-PaRMMoSaHN), a genome-scale metabolic model of an organism or community that the file does not name. It holds 3 reactions and 1 gene.

reaction | equation | compartment | EC | gene rule | PMID
L-glutamate 1-carboxy-lyase (4-aminobutanoate-forming) | H+ + L-Glutamate -> CO2 + GABA | cytosol | 4.1.1.15 | EABAIN_06930 | -
L-aspartate 1-carboxy-lyase (beta-alanine-forming) | H+ + L-Aspartate -> CO2 + beta-Alanine | cytosol | 4.1.1.15 | EABAIN_06930 | -
3-Sulfo-L-alanine carboxy-lyase (taurine-forming) | H+ + L-Cysteate -> CO2 + Taurine | cytosol | 4.1.1.15 | EABAIN_06930 | -